Path2Models BMID000000140697: Lipoic acid metabolism
Organism: Sulcia muelleri (strain SMDSEM)
4 reactions and 2 genes.
The model assigns no subsystems; reactions are grouped by the KEGG pathway of their KEGG reaction, so a group may be only a fragment of its pathway. Arrows are two-way because the pipeline did not curate directions.

1. protein N6-(octanoyl)lysine:sulfur sulfurtransferase, EC 2.8.1.8
   2 5'-deoxyadenosine + 2 L-methionine zwitterion + a [lipoyl-carrier protein] N6-lipoyl-L-lysine <=> 2 S-adenosyl-L-methionine + Protein N6-(octanoyl)lysine + 2 a sulfur acceptor  (intracellular)
   Genes: SMDSEM_159

2. octanoyl-[acp]:protein N6-octanoyltransferase, EC 2.3.1.181
   apoprotein + octanoyl-[acyl-carrier protein] <=> Protein N6-(octanoyl)lysine + holo-[acyl-carrier protein]  (intracellular)
   Genes: SMDSEM_001

3. lipoyl-[acp]:protein N6-lipoyltransferase, EC 2.3.1.181
   holo-[acyl-carrier protein] + a [lipoyl-carrier protein] N6-lipoyl-L-lysine <=> Lipoyl-[acp] + apoprotein  (intracellular)
   Genes: SMDSEM_001

4. octanoyl-[acp]:sulfur sulfurtransferase, EC 2.8.1.8
   2 5'-deoxyadenosine + 2 L-methionine zwitterion + Lipoyl-[acp] <=> 2 S-adenosyl-L-methionine + 2 a sulfur acceptor + octanoyl-[acyl-carrier protein]  (intracellular)
   Genes: SMDSEM_159

Genes: SMDSEM_159, SMDSEM_001